SRR9222249.asm1 (Gibbons-Lab/2021_microbiome_course_data): Inorganic Ion Transport and Metabolism
Organism: an organism or community that the file does not name
49 reactions and 51 genes.
The model file names no subsystems; reactions are grouped by the subsystem or pathway that their identifiers have in BiGG, VMH, KEGG or MetaCyc, so a group may be only a fragment of its pathway.

- Calcium [cytosol] + Sodium [periplasm] ⇌ Calcium [periplasm] + Sodium [cytosol]. Calcium / sodium antiporter (1:1), encoded by k141_75_33. Rhea 29255, 29256; MetaNetX MNXR96460.
- ATP [cytosol] + Copper [cytosol] + H2O [cytosol] → ADP [cytosol] + Copper [periplasm] + H+ [cytosol] + Phosphate [cytosol]. Copper (Cu+2) ABC transporter (periplasm) (EC 3.6.3.4), encoded by k141_20_33 or k141_98_446. Rhea 10376, 10377; MetaNetX MNXR96950.
- ATP [cytosol] + Fe(III)dicitrate [periplasm] + H2O [cytosol] → ADP [cytosol] + 2 Citrate [cytosol] + Iron (Fe3+) [cytosol] + H+ [cytosol] + Phosphate [cytosol]. Iron transport from ferric-dicitrate via ABC system (periplasm), encoded by k141_74_16 or (k141_74_15 and k141_74_16) or (k141_74_15 and k141_98_339). MetaNetX MNXR99508.
- ATP [cytosol] + Fe-enterobactin [periplasm] + H2O [cytosol] → ADP [cytosol] + Fe-enterobactin [cytosol] + H+ [cytosol] + Phosphate [cytosol]. Fe-enterobactin transport via ABC system (periplasm) (EC 3.6.3.34), encoded by (k141_74_15 and k141_74_16) or (k141_74_15 and k141_98_339) or (k141_74_15 and k141_98_339 and k141_98_340). MetaNetX MNXR99546.
- 2 Fe-enterobactin + Nicotinamide adenine dinucleotide phosphate - reduced → 2 Enterochelin + 2 Fe2+ + H+ + Nicotinamide adenine dinucleotide phosphate in the cytosol. Fe-enterobactin reduction via nadph, no gene assigned.
- Fe2+ [cytosol] + H+ [periplasm] → Fe2+ [periplasm] + H+ [cytosol]. Iron (Fe+2) transport out via proton antiport (periplasm), encoded by k141_98_221. Rhea 29439, 29440; MetaNetX MNXR99506.
- ATP [cytosol] + Fe2+ [periplasm] + H2O [cytosol] → ADP [cytosol] + Fe2+ [cytosol] + H+ [cytosol] + Phosphate [cytosol]. Iron (II) transport via ABC system (periplasm), encoded by k141_37_156 or k141_61_256. MetaNetX MNXR99504.
- 4 Fe2+ + 4 H+ + O2 → 4 Iron (Fe3+) + 2 H2O in the cytosol. Ferroxidase (EC 1.16.3.1), encoded by k141_67_21 or k141_73_61. Rhea 11148, 11149; KEGG R00078; MetaNetX MNXR99561.
- Fe2+ [periplasm] + H+ [periplasm] → Fe2+ [cytosol] + H+ [cytosol]. Iron (II) transport in via proton symport (periplasm), encoded by k141_71_29. Rhea 29579, 29580; MetaNetX MNXR99501.
- 4 Fe2+ + 4 H+ + O2 → 4 Iron (Fe3+) + 2 H2O in the periplasm. Ferroxidase (EC 1.16.3.1), no gene assigned. Rhea 11148, 11149; KEGG R00078; MetaNetX MNXR99561.
- ATP [cytosol] + Iron (Fe3+) [periplasm] + H2O [cytosol] → ADP [cytosol] + Iron (Fe3+) [cytosol] + H+ [cytosol] + Phosphate [cytosol]. Iron (III) transport via ABC system (periplasm to cytoplasm) (EC 3.6.3.30), encoded by k141_71_12 or (k141_58_232 and k141_71_12). Rhea 12332, 12333; MetaNetX MNXR99525.
- Enterochelin [periplasm] + H+ [periplasm] → Enterochelin [extracellular space] + H+ [cytosol]. Enterochelin transport (secretion periplasm), no gene assigned. MetaNetX MNXR99548.
- ATP [cytosol] + H2O [cytosol] + Mercury charged 2 [cytosol] → ADP [cytosol] + H+ [cytosol] + Mercury charged 2 [periplasm] + Phosphate [cytosol]. Mercury (Hg+2) ABC transporter (periplasm), encoded by k141_20_33. MetaNetX MNXR100623.
- H+ [periplasm] + Mercury charged 2 [cytosol] → H+ [cytosol] + Mercury charged 2 [periplasm]. Mercury (Hg+2) transport out via proton antiport (periplasm), encoded by k141_98_221. MetaNetX MNXR100624.
- Magnesium [periplasm] → Magnesium [cytosol]. Magnesium (+2) transport in via diffusion, encoded by k141_65_4. Rhea 29827, 29828; MetaNetX MNXR101507.
- ATP [cytosol] + H2O [cytosol] + Magnesium [periplasm] → ADP [cytosol] + H+ [cytosol] + Magnesium [cytosol] + Phosphate [cytosol]. Magnesium (Mg+2) ABC transporter (ubtake, periplasm) (EC 3.6.3.2), encoded by k141_58_71 or (k141_65_4 and k141_67_39). Rhea 10260, 10261; MetaNetX MNXR101505.
- 2 H+ [periplasm] + Sodium [cytosol] → 2 H+ [cytosol] + Sodium [periplasm]. Sodium proton antiporter (H:NA is 2) (periplasm), encoded by k141_98_431. Rhea 29251, 29252; MetaNetX MNXR101915.
- H+ [periplasm] + Sodium [cytosol] → H+ [cytosol] + Sodium [periplasm]. Sodium transport out via proton antiport (cytoplasm to periplasm), encoded by k141_17_96 or k141_21_13 or k141_44_11 or k141_74_200. Rhea 29419, 29420; MetaNetX MNXR101803.
- Ammonium [periplasm] ⇌ Ammonium [cytosol]. Ammonia reversible transport (periplasm), spontaneous (no gene). Rhea 28747, 28748; MetaNetX MNXR101950.
- O2 [periplasm] ⇌ O2 [cytosol]. O2 transport via diffusion (periplasm), spontaneous (no gene). MetaNetX MNXR102090.
- Phosphate [cytosol] → Phosphate [periplasm]. Phosphate export via facillated diffusion (periplasm), encoded by k141_37_163.
- ATP [cytosol] + H2O [cytosol] + Phosphate [periplasm] → ADP [cytosol] + H+ [cytosol] + 2 Phosphate [cytosol]. Phosphate transport via ABC system (uptake, periplasm) (EC 3.6.3.27), encoded by k141_58_249 and k141_58_250 and k141_58_251. Rhea 24440, 24441; MetaNetX MNXR102870.
- ATP [cytosol] + H2O [cytosol] + Salmochelin-S4-Fe-III [periplasm] → ADP [cytosol] + H+ [cytosol] + Phosphate [cytosol] + Salmochelin-S4-Fe-III [cytosol]. Salmochelin S4 Fe III transport via ABC system periplasm, encoded by (k141_74_15 and k141_74_16) or (k141_74_15 and k141_98_339 and k141_98_340). MetaNetX MNXR104256.
- Flavin adenine dinucleotide reduced + 2 Salmochelin-S4-Fe-III → Flavin adenine dinucleotide oxidized + 2 Fe2+ + 4 H+ + 2 Salmochelin-S4 in the cytosol. Salmochelin S4 Fe III reduction Fe III unloading, no gene assigned. MetaNetX MNXR104253.
- H+ [periplasm] + Salmochelin-S4 [periplasm] → H+ [cytosol] + Salmochelin-S4 [extracellular space]. Salmochelin S4 transport secretion periplasm, no gene assigned. MetaNetX MNXR104261.
- Selenite [extracellular space] ⇌ Selenite [cytosol]. Selenite transport via diffusion, cytosol, no gene assigned. Rhea 34891, 34892; MetaNetX MNXR104325.
- 2 H+ [periplasm] + Selenate [periplasm] → 2 H+ [cytosol] + Selenate [cytosol]. Selenate transport via proton symport (periplasm), encoded by k141_60_14. MetaNetX MNXR104328.
- H+ [periplasm] + Sulfate [periplasm] → H+ [cytosol] + Sulfate [cytosol]. Sulfate transport in via proton symport (periplasm to cytoplasm), encoded by k141_30_72. Rhea 28574, 28575; MetaNetX MNXR104466.
- ATP [cytosol] + H2O [cytosol] + Sulfate [periplasm] → ADP [cytosol] + H+ [cytosol] + Phosphate [cytosol] + Sulfate [cytosol]. Sulfate transport via ABC system (periplasm) (EC 3.6.3.25), encoded by k141_44_5 or k141_60_14 or k141_74_334 or (k141_44_66 and k141_58_249) or (k141_44_67 and k141_60_14). Rhea 10192, 10193; MetaNetX MNXR104655.
- ATP [cytosol] + H2O [cytosol] + Thiosulfate [periplasm] → ADP [cytosol] + H+ [cytosol] + Phosphate [cytosol] + Thiosulfate [cytosol]. Thiosulfate transport via ABC system (periplasm) (EC 3.6.3.25), encoded by k141_44_5 or k141_60_14 or k141_74_334 or (k141_44_67 and k141_60_14). Rhea 29871, 29872; MetaNetX MNXR104964.
- ATP [cytosol] + Cadmium [cytosol] + H2O [cytosol] → ADP [cytosol] + Cadmium [periplasm] + H+ [cytosol] + Phosphate [cytosol]. Cadmium (Cd+2) ABC transporter (periplasm) (EC 3.6.3.3, 3.6.3.46), encoded by k141_20_33. Rhea 12132, 12133; MetaNetX MNXR96495.
- Cadmium [periplasm] → Cadmium [cytosol]. Cadmium (+2) transport in via permease (no H+), no gene assigned. Rhea 28707, 28708; MetaNetX MNXR96499.
- Cadmium [cytosol] + H+ [periplasm] → Cadmium [periplasm] + H+ [cytosol]. Cadmium (Cd+2) transport out via proton antiport (periplasm), encoded by k141_98_221. Rhea 28739, 28740; MetaNetX MNXR96497.
- 2 Chloride [cytosol] + H+ [periplasm] → 2 Chloride [periplasm] + H+ [cytosol]. Chloride transport out via proton antiport (2:1) (periplasm), encoded by k141_21_32 or k141_21_73. Rhea 29567, 29568; MetaNetX MNXR96796.
- Chloride [periplasm] → Chloride [cytosol]. Chloride ion transport in via diffusion (periplasm), encoded by k141_21_32.
- ATP [cytosol] + Co2+ [cytosol] + H2O [cytosol] → ADP [cytosol] + Co2+ [periplasm] + H+ [cytosol] + Phosphate [cytosol]. Cobalt (Co+2) ABC transporter (periplasm), encoded by k141_20_33 or (k141_61_271 and k141_61_72). Rhea 32779, 32780; MetaNetX MNXR96819.
- ATP [cytosol] + Co2+ [periplasm] + H2O [cytosol] → ADP [cytosol] + Co2+ [cytosol] + H+ [cytosol] + Phosphate [cytosol]. Cobalt II transport via ABC system periplasm I, encoded by k141_98_256 or (k141_61_271 and k141_61_72). Rhea 32779, 32780; MetaNetX MNXR96862.
- Co2+ [cytosol] + H+ [periplasm] → Co2+ [periplasm] + H+ [cytosol]. Cobalt (Co+2) transport out via proton antiport (periplasm), encoded by k141_98_221. MetaNetX MNXR96820.
- ATP [cytosol] + H2O [cytosol] + Potassium [periplasm] → ADP [cytosol] + H+ [cytosol] + Potassium [cytosol] + Phosphate [cytosol]. Potassium ABC transporter (periplasm) (EC 3.6.3.10, 3.6.3.12), encoded by (k141_74_208 and k141_74_209) or (k141_74_208 and k141_74_209 and k141_74_210) or (k141_74_208 and k141_74_209 and k141_74_210 and k141_74_212). Rhea 16777, 16778; MetaNetX MNXR100657.
- H+ [periplasm] + Potassium [cytosol] → H+ [cytosol] + Potassium [periplasm]. Potassium transport out via proton antiport (periplasm), encoded by k141_63_154 or k141_63_204 or k141_96_21 or k141_96_51. Rhea 29467, 29468; MetaNetX MNXR100939.
- H+ [periplasm] + Potassium [periplasm] → H+ [cytosol] + Potassium [cytosol]. Potassium transport in via proton symport (periplasm), encoded by k141_17_32 or k141_98_513. Rhea 28490, 28491; MetaNetX MNXR100951.
- H+ [periplasm] + Manganese [cytosol] → H+ [cytosol] + Manganese [periplasm]. Manganese (Mn+2) transport out via proton antiport (periplasm), encoded by k141_98_221. MetaNetX MNXR101669.
- ATP [cytosol] + H2O [cytosol] + Manganese [periplasm] → ADP [cytosol] + H+ [cytosol] + Manganese [cytosol] + Phosphate [cytosol]. Manganese Mn2 transport via ABC system periplasm (EC 3.6.3.35), encoded by k141_30_25 or k141_37_156 or (k141_30_25 and k141_37_156). Rhea 17365, 17366; MetaNetX MNXR101680.
- ATP [cytosol] + H2O [cytosol] + Nickel [cytosol] → ADP [cytosol] + H+ [cytosol] + Nickel [periplasm] + Phosphate [cytosol]. Nickle (Ni+2) ABC transporter (periplasm) (EC 3.6.3.24), encoded by k141_20_33. Rhea 15557, 15558; MetaNetX MNXR101955.
- ATP [cytosol] + H2O [cytosol] + Nickel [periplasm] → ADP [cytosol] + H+ [cytosol] + Nickel [cytosol] + Phosphate [cytosol]. Nickel transport via ABC system (uptake, periplasm) (EC 3.6.3.24), encoded by k141_22_110 or k141_98_97 or (k141_61_271 and k141_61_72). Rhea 15557, 15558; MetaNetX MNXR101959.
- H+ [periplasm] + Nickel [cytosol] → H+ [cytosol] + Nickel [periplasm]. Nickle (Ni+2) transport out via proton antiport (periplasm), encoded by k141_98_221. MetaNetX MNXR101956.
- ATP [cytosol] + H2O [cytosol] + Zinc [cytosol] → ADP [cytosol] + H+ [cytosol] + Phosphate [cytosol] + Zinc [periplasm]. Zinc (Zn+2) ABC transporter, efflux (periplasm) (EC 3.6.3.5), encoded by k141_20_33. Rhea 20621, 20622; MetaNetX MNXR105277.
- ATP [cytosol] + H2O [cytosol] + Zinc [periplasm] → ADP [cytosol] + H+ [cytosol] + Phosphate [cytosol] + Zinc [cytosol]. Zinc (Zn+2) transport via ABC system (periplasm) (EC 3.6.3.5), encoded by k141_30_25 or (k141_30_25 and k141_37_156). Rhea 29795, 29796; MetaNetX MNXR105281.
- H+ [periplasm] + Zinc [cytosol] → H+ [cytosol] + Zinc [periplasm]. Zinc (Zn+2) transport out via proton antiport (periplasm), encoded by k141_98_221. Rhea 28839, 28840; MetaNetX MNXR105278.